Geraniol degradation in Lactiplantibacillus plantarum
Subsystem of Lactobacillus plantarum strain RI-393 (Tjmoutinho/Lactobacillus), a genome-scale metabolic model of Lactiplantibacillus plantarum. It holds 3 reactions and 1 gene.
The model file names no subsystems; reactions are grouped by the subsystem or pathway that their identifiers have in BiGG, VMH, KEGG or MetaCyc, so a group may be only a fragment of its pathway.

1. rxn07875, EC 1.2.1.-, 1.2.1.86
   H2O + NAD + Geranial <-> NADH + 2 H+ + Geranic acid  (cytosol)
   Genes: 1590_._620_._peg_._1621

2. rxn07876, EC 1.2.1.-
   H2O + NAD + (R)-(+)-Citronellal <-> NADH + 2 H+ + Citronellate  (cytosol)
   Genes: 1590_._620_._peg_._1621

3. rxn07885, EC 1.2.1.-
   H2O + NAD + (S)-(-)-Citronellal <-> NADH + 2 H+ + Citronellate  (cytosol)
   Genes: 1590_._620_._peg_._1621